One subsystem of SRR9205933.asm1 (Gibbons-Lab/2021_microbiome_course_data), a genome-scale metabolic model of an organism or community that the file does not name: 22 reactions and 20 genes.
The model file names no subsystems; reactions are grouped by the subsystem or pathway that their identifiers have in BiGG, VMH, KEGG or MetaCyc, so a group may be only a fragment of its pathway.

1. L 3 aminoisobutyrate transaminase
   L-Alanine + (S)-Methylmalonate semialdehyde <=> L-3-Amino-isobutanoate + Pyruvate  (cytosol)
   Genes: k141_16_41

2. 2-aceto-2-hydroxybutanoate synthase, EC 2.2.1.6
   2-Oxobutanoate + H+ + Pyruvate => (S)-2-Aceto-2-hydroxybutanoate + CO2  (cytosol)
   Genes: k141_49_8 or k141_69_58 or k141_7_53 or (k141_69_58 and k141_7_53)

3. Ketol-acid reductoisomerase (2-Acetolactate), EC 1.1.1.86
   (S)-2-Aceto-2-hydroxybutanoate + H+ + NADPH <=> (R)-2,3-Dihydroxy-3-methylpentanoate + NADP+  (cytosol)
   Genes: k141_69_61

4. Dihydroxy-acid dehydratase (2,3-dihydroxy-3-methylpentanoate), EC 4.2.1.9
   (R)-2,3-Dihydroxy-3-methylpentanoate => (S)-3-Methyl-2-oxopentanoate + H2O  (cytosol)
   Genes: k141_69_57

5. Isoleucine transaminase, EC 2.6.1.42
   2-Oxoglutarate + L-Isoleucine <=> (S)-3-Methyl-2-oxopentanoate + L-Glutamate  (cytosol)
   Genes: k141_6_19

6. Leucine transaminase, EC 2.6.1.42, 2.6.1.6, 2.6.1.67
   2-Oxoglutarate + L-Leucine <=> 4-Methyl-2-oxopentanoate + L-Glutamate  (cytosol)
   Genes: k141_6_19

7. Valine transaminase, EC 2.6.1.42, 2.6.1.6
   2-Oxoglutarate + L-Valine <=> 3-Methyl-2-oxobutanoate + L-Glutamate  (cytosol)
   Genes: k141_6_19 or k141_9_23

8. 2-isopropylmalate synthase, EC 2.3.3.13
   3-Methyl-2-oxobutanoate + Acetyl-CoA + H2O => 3-Carboxy-3-hydroxy-4-methylpentanoate + CoA + H+  (cytosol)
   Genes: k141_59_2 or k141_59_5

9. 2-isopropylmalate hydratase, EC 4.2.1.33
   2-Isopropylmaleate + H2O <=> 3-Carboxy-3-hydroxy-4-methylpentanoate  (cytosol)
   Genes: k141_59_3 or k141_59_4 or (k141_59_3 and k141_59_4)

10. Valine-pyruvate aminotransferase, EC 2.6.1.66
   3-Methyl-2-oxobutanoate + L-Alanine <=> Pyruvate + L-Valine  (cytosol)
   Genes: k141_41_85

11. Acetolactate synthase, EC 2.2.1.6
   H+ + 2 Pyruvate => (S)-2-Acetolactate + CO2  (cytosol)
   Genes: k141_49_8 or k141_69_58 or k141_7_53 or (k141_69_58 and k141_7_53)

12. Ketol-acid reductoisomerase (2,3-dihydroxy-3-methylbutanoate), EC 1.1.1.383, 1.1.1.86
   (R)-2,3-Dihydroxy-3-methylbutanoate + NADP+ <=> (S)-2-Acetolactate + H+ + NADPH  (cytosol)
   Genes: k141_69_61

13. Acyl CoA dehydrogenase  isobutyryl CoA, EC 1.3.99.2
   2 Isobutyryl-CoA + O2 => 2 2-Methylprop-2-enoyl-CoA + 2 H2O  (cytosol)
   Genes: k141_9_123

14. Dihydroxy-acid dehydratase (2,3-dihydroxy-3-methylbutanoate), EC 4.2.1.9
   (R)-2,3-Dihydroxy-3-methylbutanoate => 3-Methyl-2-oxobutanoate + H2O  (cytosol)
   Genes: k141_69_57

15. IBHH
   2 methylbutyraldehyde + NADH <=> H+ + Isobutanol + NAD+  (cytosol)
   Genes: k141_71_87

16. 3-isopropylmalate dehydrogenase, EC 1.1.1.85
   3-Carboxy-2-hydroxy-4-methylpentanoate + NAD+ => 3-Carboxy-4-methyl-2-oxopentanoate + H+ + NADH  (cytosol)
   Genes: k141_59_6 or k141_69_64

17. 2-Oxo-4-methyl-3-carboxypentanoate decarboxylation, EC 1.1.1.85
   3-Carboxy-4-methyl-2-oxopentanoate + H+ => 4-Methyl-2-oxopentanoate + CO2  (cytosol)
   Genes: k141_59_6 or k141_69_64 (can also be spontaneous)

18. 3-isopropylmalate dehydratase, EC 4.2.1.33
   3-Carboxy-2-hydroxy-4-methylpentanoate <=> 2-Isopropylmaleate + H2O  (cytosol)
   Genes: k141_59_3 or k141_59_4 or (k141_59_3 and k141_59_4)

19. Isovaleryl CoA synthetase
   3-Methylbutanoic acid + ATP + CoA => AMP + Isovaleryl-CoA + Diphosphate  (cytosol)
   Genes: k141_48_249

20. MB2CFO
   FAD + 2-methylbutanoyl-CoA => Trans-2-Methylbut-2-enoyl-CoA + FADH2 + 4 H+  (cytosol)
   Genes: k141_9_123

21. L-threonine deaminase, EC 4.3.1.19
   L-Threonine => 2-Oxobutanoate + Ammonium  (cytosol)
   Genes: k141_10_149 or k141_31_16 or k141_69_58

22. Isoleucine biosynthesi step i
   2-Oxobutanoate + Hydroxy ethyl Thiamin diphosphate => (S)-2-Aceto-2-hydroxybutanoate + Thiamine diphosphate  (cytosol)
   Genes: k141_69_58

Subsystem: Valine, leucine, and isoleucine metabolism